One subsystem of 195.2559 (emmamglass/ProbioticsAndWomensHealth), a genome-scale metabolic model of Campylobacter coli: 6 reactions and 6 genes.
The model file names no subsystems; reactions are grouped by the subsystem or pathway that their identifiers have in BiGG, VMH, KEGG or MetaCyc, so a group may be only a fragment of its pathway.
The model names genes by KEGG entries, such as ccc:G157_06425. These are probably homologs, not this organism's own genes.

1. Succinyl-CoA:citramalate CoA-transferase, EC 2.8.3.7
   Succinyl-CoA + S-Citramalate ⇌ Succinate + L-Citramalyl-CoA  (cytosol)
   Genes: ccc:G157_06425

2. Succinyl-CoA:citramalate CoA-transferase, EC 2.8.3.20, 2.8.3.7
   Itaconate + Succinyl-CoA ⇌ Itaconyl-CoA + Succinate  (cytosol)
   Genes: ccc:G157_06425

3. Itaconate--CoA ligase (ADP-forming), EC 6.2.1.5
   ATP + CoA + Itaconate ⇌ ADP + Phosphate + Itaconyl-CoA  (cytosol)
   Genes: ccc:G157_05995 or ccq:N149_0522

4. (3S)-Citramalyl-Coa Hydro-Lyase (Itaconyl-Coa-Forming), EC 4.2.1.56
   L-Citramalyl-CoA ⇌ H2O + Itaconyl-CoA  (cytosol)
   Genes: ccq:N149_0440

5. (3S)-Citramalyl-Coa Pyruvate-Lyase (Acetyl-Coa-Forming), EC 4.1.3.24, 4.1.3.25
   L-Citramalyl-CoA ⇌ Pyruvate + Acetyl-CoA  (cytosol)
   Genes: ccq:N149_0442

6. cis-Aconitate carboxy-lyase, EC 4.1.1.6
   H+ + cis-Aconitate → Itaconate + CO2  (cytosol)
   Genes: phs:C2L64_29605

Genes: ccc:G157_06425, phs:C2L64_29605, ccq:N149_0442, ccc:G157_05995, ccq:N149_0522, ccq:N149_0440

Subsystem: C5-Branched dibasic acid metabolism